Lactobacillus salivarius strain JCM 1045 (Tjmoutinho/Lactobacillus): genome-scale metabolic model of Ligilactobacillus salivarius
File 1624.52.xml in the GitHub repository Tjmoutinho/Lactobacillus.

The model has 1011 reactions, 1085 metabolites and 494 genes. Metabolites by compartment: cytosol 1001, extracellular 84.
The model file names no subsystems; reactions are grouped by the subsystem or pathway that their identifiers have in BiGG, VMH, KEGG or MetaCyc, so a group may be only a fragment of its pathway.

Subsystems (reactions, genes):
- Reactions with no subsystem: 274, 202
- Transport: 91, 65
- Exchange and demand reactions: 85, 0
- Purine metabolism: 44, 34
- Pyrimidine metabolism: 39, 34
- Glycolysis / Gluconeogenesis: 22, 29
- Fatty acid biosynthesis: 18, 5
- Glycine, serine and threonine metabolism: 17, 21
- Amino sugar and nucleotide sugar metabolism: 16, 18
- Porphyrin and chlorophyll metabolism: 16, 2
- Arginine and proline metabolism: 14, 11
- Galactose metabolism: 14, 17
- Pentose phosphate pathway: 13, 16
- Alanine, aspartate and glutamate metabolism: 12, 14
- Cysteine and methionine metabolism: 12, 12
- Ubiquinone and other terpenoid-quinone biosynthesis: 12, 6
- Pantothenate and CoA biosynthesis: 11, 6
- Glycerophospholipid metabolism: 10, 9
- Fructose and mannose metabolism: 10, 14
- One carbon pool by folate: 10, 6
- Pentose and glucuronate interconversions: 9, 14
- Propanoate metabolism: 8, 10
- Primary bile acid biosynthesis: 8, 4
- Pyruvate metabolism: 8, 12
- Terpenoid backbone biosynthesis: 8, 8
- Nicotinate and nicotinamide metabolism: 8, 7
- Peptidoglycan biosynthesis: 7, 4
- Streptomycin biosynthesis: 7, 8
- Fatty acid elongation: 7, 1
- Lysine biosynthesis: 7, 4
- Vitamin B6 metabolism: 7, 5
- Folate biosynthesis: 7, 3
- Naphthalene degradation: 7, 4
- Starch and sucrose metabolism: 6, 7
- Anthocyanin biosynthesis: 6, 1
- Valine, leucine and isoleucine degradation: 6, 2
- Thiamine metabolism: 6, 5
- Geraniol degradation: 5, 3
- Glyoxylate and dicarboxylate metabolism: 5, 4
- Glutathione metabolism: 4, 4
- Phenylalanine metabolism: 4, 4
- Atrazine degradation: 4, 3
- Retinol metabolism: 4, 4
- Histidine metabolism: 4, 4
- Methane metabolism: 3, 5
- alpha-Linolenic acid metabolism: 3, 1
- Glycerolipid metabolism: 3, 5
- Taurine and hypotaurine metabolism: 3, 5
- Inositol phosphate metabolism: 3, 2
- Fatty Acid Degradation: 3, 4
- Steroid biosynthesis: 3, 1
- Carbon fixation in photosynthetic organisms: 3, 4
- D-Alanine metabolism: 3, 3
- Phenylalanine, tyrosine and tryptophan biosynthesis: 3, 3
- Drug metabolism - cytochrome P450: 3, 3
- Tryptophan metabolism: 3, 2
- D-Glutamine and D-glutamate metabolism: 3, 3
- Sphingolipid metabolism: 2, 1
- Benzoate degradation: 2, 2
- Limonene and pinene degradation: 2, 1
- glycerol-3-phosphate to cytochrome bo oxidase electron transfer: 2, 1
- beta-Alanine metabolism: 2, 2
- Ascorbate and aldarate metabolism: 2, 2
- Riboflavin metabolism: 2, 1
- Aminobenzoate degradation: 2, 2
- Ether lipid metabolism: 2, 1
- superpathway of chorismate metabolism: 2, 1
- Polycyclic aromatic hydrocarbon degradation: 2, 1
- Lysine degradation: 2, 1
- Chloroalkane and chloroalkene degradation: 2, 3
- Carotenoid biosynthesis: 2, 4
- Glycosphingolipid biosynthesis - ganglio series: 2, 2
- Drug metabolism - other enzymes: 2, 2
- Tyrosine metabolism: 2, 5
- S-adenosyl-L-methionine cycle I: 1, 1
- (aminomethyl)phosphonate degradation: 1, 1
- Phosphonate and phosphinate metabolism: 1, 1
- 2-deoxy-D-glucose 6-phosphate degradation: 1, 1
- pyruvate fermentation to opines: 1, 1
- L-proline biosynthesis II (from arginine): 1, 2
- poly(ribitol phosphate) wall teichoic acid biosynthesis I (B. subtilis): 1, 1
- fructan biosynthesis: 1, 1
- glycerol degradation I: 1, 3
- citrate lyase activation: 1, 1
- Butirosin and neomycin biosynthesis: 1, 1
- Clavulanic acid biosynthesis: 1, 2
- acetyl-CoA fermentation to butanoate II: 1, 1
- Synthesis and degradation of ketone bodies: 1, 1
- Lipoic acid metabolism: 1, 1
- succinoglycan biosynthesis: 1, 1
- Flavone and flavonol biosynthesis: 1, 1
- Butanoate metabolism: 1, 1
- rubber biosynthesis: 1, 1
- Nitrogen metabolism: 1, 1
- sophoraflavanone G biosynthesis: 1, 1
- galactitol degradation: 1, 2
- glycerol degradation V: 1, 3
- heterolactic fermentation: 1, 1
- ATP biosynthesis: 1, 5
- Citrate cycle (TCA cycle): 1, 1
- Lipopolysaccharide biosynthesis: 1, 1
- superpathway of methylglyoxal degradation: 1, 2
- aerobic respiration I (cytochrome c): 1, 3
- lactose degradation II: 1, 1
- Toluene degradation: 1, 1
- Cyanoamino acid metabolism: 1, 1
- Metabolism of xenobiotics by cytochrome P450: 1, 3
- L-methionine salvage from L-homocysteine: 1, 1
- L-lysine biosynthesis V: 1, 1
- Styrene degradation: 1, 1
- C5-Branched dibasic acid metabolism: 1, 1
- sedoheptulose bisphosphate bypass: 1, 3
- Polyketide sugar unit biosynthesis: 1, 1
- pentose phosphate pathway (oxidative branch) I: 1, 1
- 2'-deoxymugineic acid phytosiderophore biosynthesis: 1, 1
- superpathway of pentose and pentitol degradation: 1, 1
- enterobacterial common antigen biosynthesis: 1, 0
- L-isoleucine degradation I: 1, 0
- L-leucine degradation I: 1, 0
- superpathway of ergosterol biosynthesis I: 1, 0

Biomass reaction GramPositiveBiomass auto biomass: 41.2914 ATP + 0.00793966 NAD + 0.00793966 NADP + 0.00793966 CoA + 0.00793966 FAD + 0.00793966 Pyridoxal phosphate + 0.00793966 S-Adenosyl-L-methionine + 0.261005 L-Glutamate + 0.00793966 Heme + 0.00793966 Mn2+ + 0.409331 Glycine + 0.00793966 Zn2+ + 0.267561 L-Alanine + 0.0424026 GTP + 0.323695 L-Lysine + 0.148326 L-Aspartate + 0.00793966 GSH + 0.00793966 Sulfate + 0.193398 L-Arginine + 0.0261242 CTP + 0.261005 L-Glutamine + 0.216753 L-Serine + 0.00793966 TPP + 0.00793966 Cu2+ + 0.113498 L-Methionine + 0.0282247 UTP + 0.00793966 Ca2+ + 0.0544956 L-Tryptophan + 0.176189 L-Phenylalanine + 41.257 H+ + 0.11104 L-Tyrosine + 0.056954 L-Cysteine + 0.00793966 Tetrahydrofolate + 0.00793966 Cl- + 0.34746 L-Leucine + 0.0180971 dATP + 0.00793966 Putrescine + 0.0819482 L-Histidine + 0.161028 L-Proline + 0.148326 L-Asparagine + 0.00793966 Co2+ + 0.307716 L-Valine + 0.186842 L-Threonine + 0.00793966 Calomide + 0.00793966 10-Formyltetrahydrofolate + 0.00793966 K+ + 0.00793966 Riboflavin + 0.00878111 dGTP + 0.00793966 Mg + 0.00793966 Spermidine + 0.270429 L-Isoleucine + 0.00793966 5-Methyltetrahydrofolate + 0.00878111 dCTP + 0.0180971 TTP + 0.00793966 Siroheme + 0.00180606 Bactoprenyl diphosphate + 0.00793966 Fe2+ + 0.00793966 fe3 + 0.00180606 tcam + 0.00793966 ACP + 0.00793966 2-Demethylmenaquinone 8 + 0.00793966 Menaquinone 8 + 0.00858713 phosphatidylethanolamine dioctadecanoyl + 0.00858713 Phosphatidylglycerol dioctadecanoyl + 0.00793966 Ubiquinone-8 + 0.00180606 Peptidoglycan polymer (n subunits) + 0.00180606 glycerol teichoic acid (n=45), linked, unsubstituted + 0.00180606 glycerol teichoic acid (n=45), linked, D-ala substituted + 0.00180606 glycerol teichoic acid (n=45), linked, glucose substituted + 0.00858713 Diisoheptadecanoylphosphatidylethanolamine + 0.00858713 Dianteisoheptadecanoylphosphatidylethanolamine + 0.00858713 Diisoheptadecanoylphosphatidylglycerol + 0.00858713 Dianteisoheptadecanoylphosphatidylglycerol + 0.00180606 Stearoyllipoteichoic acid (n=24), linked, unsubstituted + 0.00180606 Isoheptadecanoyllipoteichoic acid (n=24), linked, unsubstituted + 0.00180606 Anteisoheptadecanoyllipoteichoic acid (n=24), linked, unsubstituted + 0.00180606 Stearoyllipoteichoic acid (n=24), linked, glucose substituted + 0.00180606 Isoheptadecanoyllipoteichoic acid (n=24), linked, glucose substituted + 0.00180606 Anteisoheptadecanoyllipoteichoic acid (n=24), linked, glucose substituted + 0.00180606 Stearoyllipoteichoic acid (n=24), linked, N-acetyl-D-glucosamine + 0.00180606 Isoheptadecanoyllipoteichoic acid (n=24), linked, N-acetyl-D-glucosamine + 0.00180606 Anteisoheptadecanoyllipoteichoic acid (n=24), linked, N-acetyl-D-glucosamine + 0.00180606 Stearoyllipoteichoic acid (n=24), linked, D-alanine substituted + 0.00180606 Isoheptadecanoyllipoteichoic acid (n=24), linked, D-alanine substituted + 0.00180606 Anteisoheptadecanoyllipoteichoic acid (n=24), linked, D-alanine substituted + 0.00858713 Stearoylcardiolipin (B. subtilis) + 0.00858713 Isoheptadecanoylcardiolipin (B. subtilis) + 0.00858713 Anteisoheptadecanoylcardiolipin (B. subtilis) + Protein biosynthesis + DNA replication + RNA transcription => 45.354 H2O + 41.257 ADP + 41.2491 Phosphate + 0.184903 PPi + 0.00793966 Dimethylbenzimidazole + 0.00793966 Cobinamide + Biomass + 0.00793966 apo-ACP + 0.00722423 Peptidoglycan polymer (n-1 subunits)